One subsystem of AGORA2 Escherichia coli O104 H4 str 11 02093, a genome-scale metabolic model of Escherichia coli O104 H4 str 11 02093, version 2.01: 3 reactions and 4 genes.

1. 2-Isopentenyl-diphosphate:ATP delta2-isopentenyltransferase
   ATP + Dimethylallyl diphosphate + proton <-> Isopentenyladenosine-5-triphosphate + Diphosphate  (cytosol)
   Genes: BAE58_RS02700 or WP_000259029.1 or WP_000764731.1

2. O-Acetyl-L-serine acetate-lyase (adding N6-substituted adenine)
   O-Acetyl-L-serine + trans-Zeatin <-> Acetate + proton + Lupinate  (cytosol)
   Genes: WP_001082240.1

3. 2-Isopentenyl-diphosphate:ADP delta2-isopentenyltransferase
   ADP + Dimethylallyl diphosphate + proton <-> Isopnetenyladenosine-5-diphosphate + Diphosphate  (cytosol)
   Genes: BAE58_RS02700 or WP_000259029.1 or WP_000764731.1

Subsystem: Zeatin biosynthesis